NAD metabolism in Leyella stercorea DSM 18206
Subsystem of Prevotella_stercorea_DSM_18206 (opencobra/cobratoolbox), a genome-scale metabolic model of Leyella stercorea DSM 18206. It holds 17 reactions and 10 genes.

- L-aspartate(1-) + Water + O2 -> Hydrogen peroxide + Ammonium + Oxaloacetate in the cytosol. L-aspartate oxidase (EC 1.4.3.16, 1.4.3.2), encoded by g.23116.CDS.709.
- L-aspartate(1-) + Fumarate -> proton + Iminoaspartate + Succinate in the cytosol. L-aspartate oxidase (EC 1.5.99), no gene assigned.
- Dihydroxyacetone phosphate + Iminoaspartate -> 2 Water + hydrogenphosphate + quinolinate(2-) in the cytosol. quinolinate synthase (EC 2.5.1.72), encoded by g.23116.CDS.1492.
- 2 proton + 5-Phospho-alpha-D-ribose 1-diphosphate + quinolinate(2-) -> carbon dioxide + Nicotinate D-ribonucleotide + Diphosphate in the cytosol. Nicotinate-Nucleotide Diphosphorylase (Carboxylating) (EC 2.4.2.19), encoded by g.23116.CDS.1321.
- ATP + proton + Nicotinate D-ribonucleotide -> Deamino-NAD+ + Diphosphate in the cytosol. Nicotinate-Nucleotide Adenylyltransferase (EC 2.7.7.1, 2.7.7.18), encoded by g.23116.CDS.2404.
- ATP + Deamino-NAD+ + Ammonium -> AMP + proton + Nicotinamide adenine dinucleotide + Diphosphate in the cytosol. NAD synthase (nh3) (EC 6.3.1.5, 6.3.5.1), encoded by g.23116.CDS.1995.
- ATP + Deamino-NAD+ + L-glutamine + Water -> AMP + L-glutamate(1-) + proton + Nicotinamide adenine dinucleotide + Diphosphate in the cytosol. NAD Synthase (Glutamine-Hydrolysing) (EC 6.3.5.1), encoded by g.23116.CDS.1995.
- 5,6-Dimethylbenzimidazole + Nicotinate D-ribonucleotide -> N1-(5-Phospho-alpha-D-ribosyl)-5,6-dimethylbenzimidazole + proton + Nicotinate in the cytosol. Nicotinate-nucleotide dimethylbenzimidazole phosphoribosyltransferase (EC 2.4.2.21), no gene assigned.
- proton + Nicotinate + 5-Phospho-alpha-D-ribose 1-diphosphate -> Nicotinate D-ribonucleotide + Diphosphate in the cytosol. NAPRTase (EC 2.4.2.11), no gene assigned.
- Water + Nicotinate D-ribonucleotide -> Nicotinate D-ribonucleoside + hydrogenphosphate in the cytosol. Nicotinate D-Ribonucleotide Phosphohydrolase (EC 3.1.3.-, 3.1.3.5), encoded by g.23116.CDS.770 or g.23116.CDS.888.
- proton + Nicotinate + alpha-D-Ribose 1-phosphate <-> Nicotinate D-ribonucleoside + hydrogenphosphate in the cytosol. nucleotide phosphatase (EC 2.4.2.1), encoded by g.23116.CDS.1888 or g.23116.CDS.752.
- L-aspartate(1-) + O2 -> Hydrogen peroxide + proton + Iminoaspartate in the cytosol. L-aspartate oxidase (EC 1.4.3.16), encoded by g.23116.CDS.709.
- ATP + Nicotinamide adenine dinucleotide -> ADP + proton + Nicotinamide adenine dinucleotide phosphate in the cytosol. NAD Kinase (EC 2.7.1.23), encoded by g.23116.CDS.2344.
- dTTP + Nicotinamide adenine dinucleotide -> dTDP + proton + Nicotinamide adenine dinucleotide phosphate in the cytosol. NAD kinase (dTTP) (EC 2.7.1.23), encoded by g.23116.CDS.2344.
- Water + Nicotinamide adenine dinucleotide -> ADPribose + proton + Nicotinamide in the cytosol. NAD Nucleosidase (EC 3.2.2.5, 3.2.2.6, 3.5.1.-), no gene assigned.
- Water + Nicotinamide -> Nicotinate + Ammonium in the cytosol. nicotinamidase (EC 3.5.1.19), no gene assigned.
- hydrogenphosphate + N-Ribosylnicotinamide <-> proton + Nicotinamide + alpha-D-Ribose 1-phosphate in the cytosol. Purine-Nucleoside Phosphorylase (EC 2.4.2, 2.4.2.1), encoded by g.23116.CDS.1888 or g.23116.CDS.752.